Pathway: Carbon metabolism - Enterobacter soli
KEGG pathway eas01200
Organism: Enterobacter soli (Prokaryotes > Bacteria > Enterobacteria > Enterobacter)
Projected from a reference pathway through KEGG orthologs, so not all of it need apply to this organism.
Class: Pathway map

## Pentose phosphate pathway (Pentose phosphate cycle) (module M00004, complete in this genome)
(1) beta-D-Glucose 6-phosphate => D-Glucono-1,5-lactone 6-phosphate. beta-D-Glucose 6-phosphate + NADP+ <=> D-Glucono-1,5-lactone 6-phosphate + NADPH + H+ (R02736, EC 1.1.1.363, 1.1.1.49). Catalysed by glucose-6-phosphate 1-dehydrogenase: Entas_2559. Alternatively: beta-D-Glucose 6-phosphate + NAD+ <=> D-Glucono-1,5-lactone 6-phosphate + NADH + H+ (R10907, EC 1.1.1.363). Catalysed by glucose-6-phosphate 1-dehydrogenase: Entas_2559.
(2) D-Glucono-1,5-lactone 6-phosphate => 6-Phospho-D-gluconate. D-Glucono-1,5-lactone 6-phosphate + H2O <=> 6-Phospho-D-gluconate (R02035, EC 3.1.1.31). Catalysed by 6-phosphogluconolactonase: Entas_0459, Entas_1239.
(3) 6-Phospho-D-gluconate => D-Ribulose 5-phosphate. 6-Phospho-D-gluconate + NADP+ <=> D-Ribulose 5-phosphate + CO2 + NADPH + H+ (R01528, EC 1.1.1.44). Catalysed by 6-phosphogluconate dehydrogenase: Entas_2797. Alternatively: 6-Phospho-D-gluconate + NAD+ <=> D-Ribulose 5-phosphate + CO2 + NADH + H+ (R10221, EC 1.1.1.343). Catalysed by 6-phosphogluconate dehydrogenase: Entas_2797.
(4) D-Ribulose 5-phosphate <=> D-Xylulose 5-phosphate (R01529, EC 5.1.3.1). Catalysed by ribulose-phosphate 3-epimerase: Entas_4082.
(5) From the product of step 3: D-Ribulose 5-phosphate <=> D-Ribose 5-phosphate. D-Ribose 5-phosphate <=> D-Ribulose 5-phosphate (R01056, EC 5.3.1.6). Catalysed by ribose 5-phosphate isomerase A: Entas_3597; ribose 5-phosphate isomerase B: Entas_0331.
(6) D-Ribose 5-phosphate + D-Xylulose 5-phosphate <=> Sedoheptulose 7-phosphate + D-Glyceraldehyde 3-phosphate. Sedoheptulose 7-phosphate + D-Glyceraldehyde 3-phosphate <=> D-Ribose 5-phosphate + D-Xylulose 5-phosphate (R01641, EC 2.2.1.1). Catalysed by transketolase: Entas_1069, Entas_1070, Entas_3014, Entas_3015, Entas_3166, Entas_3605.
(7) Sedoheptulose 7-phosphate + D-Glyceraldehyde 3-phosphate <=> D-Erythrose 4-phosphate + D-Fructose 6-phosphate (R08575, EC 2.2.1.2). Catalysed by transaldolase: Entas_0617, Entas_3165.
(8) D-Erythrose 4-phosphate + D-Xylulose 5-phosphate <=> D-Fructose 6-phosphate + D-Glyceraldehyde 3-phosphate. D-Fructose 6-phosphate + D-Glyceraldehyde 3-phosphate <=> D-Erythrose 4-phosphate + D-Xylulose 5-phosphate (R01067, EC 2.2.1.1). Catalysed by transketolase: Entas_1069, Entas_1070, Entas_3014, Entas_3015, Entas_3166, Entas_3605.
(9) D-Fructose 6-phosphate <=> alpha-D-Glucose 6-phosphate. alpha-D-Glucose 6-phosphate <=> D-Fructose 6-phosphate (R13199, EC 5.3.1.9). Catalysed by glucose-6-phosphate isomerase: Entas_0252.
(10) alpha-D-Glucose 6-phosphate <=> beta-D-Glucose 6-phosphate (R02739, EC 5.3.1.9). Catalysed by glucose-6-phosphate isomerase: Entas_0252.

## Glycolysis (Embden-Meyerhof pathway), glucose => pyruvate (module M00001, complete in this genome)
(1) alpha-D-Glucose => alpha-D-Glucose 6-phosphate. ATP + alpha-D-Glucose <=> ADP + alpha-D-Glucose 6-phosphate (R01786, EC 2.7.1.2). Catalysed by glucokinase: Entas_3127.
(2) alpha-D-Glucose 6-phosphate <=> D-Fructose 6-phosphate. Reaction R13199 (Entas_0252), as in step 9 of module M00004.
(3) D-Fructose 6-phosphate => D-Fructose 1,6-bisphosphate. ATP + D-Fructose 6-phosphate <=> ADP + D-Fructose 1,6-bisphosphate (R00756, EC 2.7.1.11). Catalysed by 6-phosphofructokinase 1: Entas_4352; 6-phosphofructokinase 2: Entas_1739.
(4) D-Fructose 1,6-bisphosphate <=> Glycerone phosphate + D-Glyceraldehyde 3-phosphate (R01068, EC 4.1.2.13). Catalysed by fructose-bisphosphate aldolase, class II: Entas_0319, Entas_3602; fructose-bisphosphate aldolase, class I: Entas_2865.
(5) Glycerone phosphate <=> D-Glyceraldehyde 3-phosphate. D-Glyceraldehyde 3-phosphate <=> Glycerone phosphate (R01015, EC 5.3.1.1). Catalysed by triosephosphate isomerase (TIM): Entas_4348.
(6) D-Glyceraldehyde 3-phosphate <=> 3-Phospho-D-glyceroyl phosphate. D-Glyceraldehyde 3-phosphate + Orthophosphate + NAD+ <=> 3-Phospho-D-glyceroyl phosphate + NADH + H+ (R01061, EC 1.2.1.12). Catalysed by glyceraldehyde 3-phosphate dehydrogenase (phosphorylating): Entas_1692, Entas_2087, Entas_2488.
(7) 3-Phospho-D-glyceroyl phosphate <=> 3-Phospho-D-glycerate. ATP + 3-Phospho-D-glycerate <=> ADP + 3-Phospho-D-glyceroyl phosphate (R01512, EC 2.7.2.3). Catalysed by phosphoglycerate kinase: Entas_3603.
(8) 3-Phospho-D-glycerate <=> 2-Phospho-D-glycerate. 2-Phospho-D-glycerate <=> 3-Phospho-D-glycerate (R01518, EC 5.4.2.11, 5.4.2.12). Catalysed by 2,3-bisphosphoglycerate-dependent phosphoglycerate mutase: Entas_1227; 2,3-bisphosphoglycerate-independent phosphoglycerate mutase: Entas_0132; 2,3-bisphosphoglycerate-dependent phosphoglycerate mutase: Entas_0602.
(9) 2-Phospho-D-glycerate <=> Phosphoenolpyruvate. 2-Phospho-D-glycerate <=> Phosphoenolpyruvate + H2O (R00658, EC 4.2.1.11). Catalysed by enolase 1/2/3: Entas_3480.
(10) Phosphoenolpyruvate => Pyruvate. ATP + Pyruvate <=> ADP + Phosphoenolpyruvate (R00200, EC 2.7.1.40). Catalysed by pyruvate kinase: Entas_1786, Entas_2561.

## Citrate cycle (TCA cycle, Krebs cycle) (module M00009, complete in this genome)
(1) Acetyl-CoA + Oxaloacetate <=> Citrate. Citrate + CoA <=> Acetyl-CoA + H2O + Oxaloacetate (R00351, EC 2.3.3.1). Catalysed by citrate synthase: Entas_1199.
(2) Citrate => Isocitrate. Citrate <=> cis-Aconitate + H2O (R01325, EC 4.2.1.3). Catalysed by aconitate hydratase: Entas_2363; aconitate hydratase 2 / 2-methylisocitrate dehydratase: Entas_0720. Then: Isocitrate <=> cis-Aconitate + H2O (R01900, EC 4.2.1.3). Catalysed by aconitate hydratase: Entas_2363; aconitate hydratase 2 / 2-methylisocitrate dehydratase: Entas_0720. Alternatively: Citrate <=> Isocitrate (R01324, EC 4.2.1.3). Catalysed by aconitate hydratase: Entas_2363; aconitate hydratase 2 / 2-methylisocitrate dehydratase: Entas_0720.
(3) Isocitrate => 2-Oxoglutarate. Isocitrate + NADP+ <=> Oxalosuccinate + NADPH + H+ (R01899, EC 1.1.1.42). Catalysed by isocitrate dehydrogenase: Entas_1670. Then: Oxalosuccinate <=> 2-Oxoglutarate + CO2 (R00268, EC 1.1.1.42). Catalysed by isocitrate dehydrogenase: Entas_1670. Alternatively: Isocitrate + NADP+ <=> 2-Oxoglutarate + CO2 + NADPH + H+ (R00267, EC 1.1.1.42). Catalysed by isocitrate dehydrogenase: Entas_1670.
(4) 2-Oxoglutarate + Enzyme N6-(lipoyl)lysine => [Dihydrolipoyllysine-residue succinyltransferase] S-succinyldihydrolipoyllysine. 2-Oxoglutarate + Thiamin diphosphate <=> 3-Carboxy-1-hydroxypropyl-ThPP + CO2 (R00621, EC 1.2.4.2). Catalysed by 2-oxoglutarate dehydrogenase E1 component: Entas_1204. Then: 3-Carboxy-1-hydroxypropyl-ThPP + Enzyme N6-(lipoyl)lysine <=> [Dihydrolipoyllysine-residue succinyltransferase] S-succinyldihydrolipoyllysine + Thiamin diphosphate (R03316, EC 1.2.4.2). Catalysed by 2-oxoglutarate dehydrogenase E1 component: Entas_1204. Alternatively: 2-Oxoglutarate + Enzyme N6-(lipoyl)lysine <=> [Dihydrolipoyllysine-residue succinyltransferase] S-succinyldihydrolipoyllysine + CO2 (R01700, EC 1.2.4.2). Catalysed by 2-oxoglutarate dehydrogenase E1 component: Entas_1204.
(5) [Dihydrolipoyllysine-residue succinyltransferase] S-succinyldihydrolipoyllysine => Succinyl-CoA + Enzyme N6-(dihydrolipoyl)lysine. Succinyl-CoA + Enzyme N6-(dihydrolipoyl)lysine <=> CoA + [Dihydrolipoyllysine-residue succinyltransferase] S-succinyldihydrolipoyllysine (R02570, EC 2.3.1.61). Catalysed by 2-oxoglutarate dehydrogenase E2 component (dihydrolipoamide succinyltransferase): Entas_1205.
(6) Enzyme N6-(dihydrolipoyl)lysine => Enzyme N6-(lipoyl)lysine. Enzyme N6-(dihydrolipoyl)lysine + NAD+ <=> Enzyme N6-(lipoyl)lysine + NADH + H+ (R07618, EC 1.8.1.4). Catalysed by dihydrolipoyl dehydrogenase: Entas_0716.
(7) Succinyl-CoA <=> Succinate. ATP + Succinate + CoA <=> ADP + Orthophosphate + Succinyl-CoA (R00405, EC 6.2.1.5). Catalysed by succinyl-CoA synthetase alpha subunit: Entas_1207; succinyl-CoA synthetase beta subunit: Entas_1206.
(8) Succinate <=> Fumarate. Quinone + Succinate <=> Hydroquinone + Fumarate (R02164, EC 1.3.5.1). Catalysed by succinate dehydrogenase flavoprotein subunit: Entas_1202; succinate dehydrogenase iron-sulfur subunit: Entas_1203; succinate dehydrogenase cytochrome b subunit: Entas_1200; succinate dehydrogenase membrane anchor subunit: Entas_1201; succinate dehydrogenase flavoprotein subunit: Entas_0378; succinate dehydrogenase iron-sulfur subunit: Entas_0377; succinate dehydrogenase subunit C: Entas_0376; succinate dehydrogenase subunit D: Entas_0375.
(9) Fumarate <=> (S)-Malate. (S)-Malate <=> Fumarate + H2O (R01082, EC 4.2.1.2). Catalysed by fumarate hydratase, class I: Entas_1854, Entas_2766; fumarate hydratase, class II: Entas_1855.
(10) (S)-Malate => Oxaloacetate. (S)-Malate + NAD+ <=> Oxaloacetate + NADH + H+ (R00342, EC 1.1.1.37). Catalysed by malate dehydrogenase: Entas_3923. Alternatively: (S)-Malate + Quinone <=> Oxaloacetate + Hydroquinone (R00361, EC 1.1.5.4). Catalysed by malate dehydrogenase (quinone): Entas_2958.

## Glyoxylate cycle (module M00012, complete in this genome)
(1) Acetyl-CoA + Oxaloacetate <=> Citrate. Reaction R00351 (Entas_1199), as in step 1 of module M00009.
(2) Citrate => cis-Aconitate. Reaction R01325 (Entas_2363, Entas_0720), as in step 2 of module M00009.
(3) cis-Aconitate => Isocitrate. Reaction R01900 (Entas_2363, Entas_0720), as in step 2 of module M00009.
(4) Isocitrate => Glyoxylate. Isocitrate <=> Succinate + Glyoxylate (R00479, EC 4.1.3.1). Catalysed by isocitrate/methylisocitrate lyase: Entas_0241.
(5) Acetyl-CoA + Glyoxylate <=> (S)-Malate. (S)-Malate + CoA <=> Acetyl-CoA + H2O + Glyoxylate (R00472, EC 2.3.3.9). Catalysed by malate synthase: Entas_0240.
(6) (S)-Malate <=> Oxaloacetate. Reaction R00342 (Entas_3923), as in step 10 of module M00009.

## Entner-Doudoroff pathway, glucose-6P => glyceraldehyde-3P + pyruvate (module M00008, complete in this genome)
(1) beta-D-Glucose 6-phosphate => D-Glucono-1,5-lactone 6-phosphate. Reaction R02736 (Entas_2559), as in step 1 of module M00004.
(2) D-Glucono-1,5-lactone 6-phosphate => 6-Phospho-D-gluconate. Reaction R02035 (Entas_0459, Entas_1239), as in step 2 of module M00004.
(3) 6-Phospho-D-gluconate => 2-Dehydro-3-deoxy-6-phospho-D-gluconate. 6-Phospho-D-gluconate <=> 2-Dehydro-3-deoxy-6-phospho-D-gluconate + H2O (R02036, EC 4.2.1.12). Catalysed by phosphogluconate dehydratase: Entas_2558.
(4) 2-Dehydro-3-deoxy-6-phospho-D-gluconate <=> D-Glyceraldehyde 3-phosphate + Pyruvate (R05605, EC 4.1.2.14). Catalysed by 2-dehydro-3-deoxyphosphogluconate aldolase / (4S)-4-hydroxy-2-oxoglutarate aldolase: Entas_2557.

## Glycine cleavage system (module M00621, complete in this genome)
(1) Glycine + Lipoylprotein <=> [Protein]-S8-aminomethyldihydrolipoyllysine + CO2 (R03425, EC 1.4.4.2). Catalysed by glycine cleavage system P protein (glycine dehydrogenase): Entas_3587.
(2) [Protein]-S8-aminomethyldihydrolipoyllysine + Tetrahydrofolate <=> Dihydrolipoylprotein + 5,10-Methylenetetrahydrofolate + Ammonia (R04125, EC 2.1.2.10). Catalysed by glycine cleavage system T protein (aminomethyltransferase): Entas_3589.
(3) Dihydrolipoylprotein => Lipoylprotein. Dihydrolipoylprotein + NAD+ <=> Lipoylprotein + NADH + H+ (R03815, EC 1.8.1.4). Catalysed by dihydrolipoyl dehydrogenase: Entas_0716.
(4) From the substrate of step 2: Glycine + Tetrahydrofolate => Ammonia + 5,10-Methylenetetrahydrofolate. Glycine + Tetrahydrofolate + NAD+ <=> 5,10-Methylenetetrahydrofolate + Ammonia + CO2 + NADH + H+ (R01221, EC 1.4.1.27). Catalysed by glycine cleavage system P protein (glycine dehydrogenase): Entas_3587; dihydrolipoyl dehydrogenase: Entas_0716; glycine cleavage system T protein (aminomethyltransferase): Entas_3589; glycine cleavage system H protein: Entas_3588.

## Serine biosynthesis, glycerate-3P => serine (module M00020, complete in this genome)
(1) 3-Phospho-D-glycerate => 3-Phosphonooxypyruvate. 3-Phospho-D-glycerate + NAD+ <=> 3-Phosphonooxypyruvate + NADH + H+ (R01513, EC 1.1.1.95). Catalysed by D-3-phosphoglycerate dehydrogenase / 2-oxoglutarate reductase: Entas_3596.
(2) 3-Phosphonooxypyruvate => O-Phospho-L-serine. O-Phospho-L-serine + 2-Oxoglutarate <=> 3-Phosphonooxypyruvate + L-Glutamate (R04173, EC 2.6.1.52). Catalysed by phosphoserine aminotransferase: Entas_1415.
(3) O-Phospho-L-serine => L-Serine. O-Phospho-L-serine + H2O <=> L-Serine + Orthophosphate (R00582, EC 3.1.3.3). Catalysed by phosphoserine phosphatase: Entas_0593.

## Pyruvate oxidation, pyruvate => acetyl-CoA (module M00307, complete in this genome)
(1) Pyruvate + Thiamin diphosphate => 2-(alpha-Hydroxyethyl)thiamine diphosphate. Pyruvate + Thiamin diphosphate <=> 2-(alpha-Hydroxyethyl)thiamine diphosphate + CO2 (R00014, EC 1.2.4.1). Catalysed by pyruvate dehydrogenase E1 component: Entas_0714.
(2) 2-(alpha-Hydroxyethyl)thiamine diphosphate + Enzyme N6-(lipoyl)lysine <=> [Dihydrolipoyllysine-residue acetyltransferase] S-acetyldihydrolipoyllysine + Thiamin diphosphate (R03270, EC 1.2.4.1). Catalysed by pyruvate dehydrogenase E1 component: Entas_0714.
(3) [Dihydrolipoyllysine-residue acetyltransferase] S-acetyldihydrolipoyllysine => Acetyl-CoA + Enzyme N6-(dihydrolipoyl)lysine. Acetyl-CoA + Enzyme N6-(dihydrolipoyl)lysine <=> CoA + [Dihydrolipoyllysine-residue acetyltransferase] S-acetyldihydrolipoyllysine (R02569, EC 2.3.1.12). Catalysed by pyruvate dehydrogenase E2 component (dihydrolipoyllysine-residue acetyltransferase): Entas_0715.
Alternative to steps 1-3: Pyruvate => Acetyl-CoA. Pyruvate + CoA + NAD+ <=> Acetyl-CoA + CO2 + NADH + H+ (R00209, EC 1.2.1.104). Catalysed by pyruvate dehydrogenase E1 component: Entas_0714; dihydrolipoyl dehydrogenase: Entas_0716; pyruvate dehydrogenase E2 component (dihydrolipoyllysine-residue acetyltransferase): Entas_0715. Alternatively: 2 Reduced ferredoxin + Acetyl-CoA + CO2 + 2 H+ <=> 2 Oxidized ferredoxin + Pyruvate + CoA (R01196, EC 1.2.7.1). Catalysed by pyruvate-ferredoxin/flavodoxin oxidoreductase: Entas_2316. Alternatively: Pyruvate + CoA + Oxidized flavodoxin <=> Acetyl-CoA + CO2 + Reduced flavodoxin (R10866, EC 1.2.8.1). Catalysed by pyruvate-ferredoxin/flavodoxin oxidoreductase: Entas_2316.
(4) Enzyme N6-(dihydrolipoyl)lysine => Enzyme N6-(lipoyl)lysine. Reaction R07618 (Entas_0716), as in step 6 of module M00009.

## Cysteine biosynthesis, serine => cysteine (module M00021, complete in this genome)
(1) L-Serine => O-Acetyl-L-serine. L-Serine + Acetyl-CoA <=> O-Acetyl-L-serine + CoA (R00586, EC 2.3.1.30). Catalysed by serine O-acetyltransferase: Entas_0137.
(2) O-Acetyl-L-serine + Hydrogen sulfide => L-Cysteine. O-Acetyl-L-serine + Hydrogen sulfide <=> L-Cysteine + Acetate (R00897, EC 2.5.1.47). Catalysed by cysteine synthase: Entas_0947, Entas_3148.

## Phosphate acetyltransferase-acetate kinase pathway, acetyl-CoA => acetate (module M00579, complete in this genome)
(1) Acetyl-CoA <=> Acetyl phosphate. Acetyl-CoA + Orthophosphate <=> CoA + Acetyl phosphate (R00230, EC 2.3.1.8). Catalysed by phosphate acetyltransferase: Entas_3013.
(2) Acetyl phosphate <=> Acetate. ATP + Acetate <=> ADP + Acetyl phosphate (R00315, EC 2.7.2.1). Catalysed by acetate kinase: Entas_3012.

## Reductive pentose phosphate cycle (Calvin cycle) (module M00165, partly present)
(1) CO2 + D-Ribulose 1,5-bisphosphate => 3-Phospho-D-glycerate. Reaction R00024. No gene is listed for this step.
(2) 3-Phospho-D-glycerate <=> 3-Phospho-D-glyceroyl phosphate. Reaction R01512 (Entas_3603), as in step 7 of module M00001.
(3) 3-Phospho-D-glyceroyl phosphate <=> D-Glyceraldehyde 3-phosphate. Reaction R01061 (Entas_1692, Entas_2087, Entas_2488), as in step 6 of module M00001.
(4) D-Glyceraldehyde 3-phosphate <=> Glycerone phosphate. Reaction R01015 (Entas_4348), as in step 5 of module M00001.
(5) D-Glyceraldehyde 3-phosphate + Glycerone phosphate <=> D-Fructose 1,6-bisphosphate. Reaction R01068 (Entas_0319, Entas_3602, Entas_2865), as in step 4 of module M00001.
(6) D-Fructose 1,6-bisphosphate => D-Fructose 6-phosphate. D-Fructose 1,6-bisphosphate + H2O <=> D-Fructose 6-phosphate + Orthophosphate (R00762, EC 3.1.3.11). Catalysed by fructose-1,6-bisphosphatase II: Entas_4344; fructose-1,6-bisphosphatase I: Entas_0446.
(7) D-Fructose 6-phosphate + D-Glyceraldehyde 3-phosphate <=> D-Erythrose 4-phosphate + D-Xylulose 5-phosphate. Reaction R01067 (Entas_1069, Entas_1070, Entas_3014, Entas_3015, Entas_3166, Entas_3605), as in step 8 of module M00004.
(8) D-Erythrose 4-phosphate + Glycerone phosphate => Sedoheptulose 1,7-bisphosphate. Sedoheptulose 1,7-bisphosphate <=> Glycerone phosphate + D-Erythrose 4-phosphate (R01829, EC 4.1.2.13). Catalysed by fructose-bisphosphate aldolase, class II: Entas_0319, Entas_3602; fructose-bisphosphate aldolase, class I: Entas_2865.
(9) From the product of step 7: D-Erythrose 4-phosphate + D-Fructose 6-phosphate <=> Sedoheptulose 7-phosphate + D-Glyceraldehyde 3-phosphate. Reaction R08575 (Entas_0617, Entas_3165), as in step 7 of module M00004.
(10) From the product of step 8: Sedoheptulose 1,7-bisphosphate => Sedoheptulose 7-phosphate. Reaction R01845. No gene is listed for this step.
(11) Sedoheptulose 7-phosphate + D-Glyceraldehyde 3-phosphate <=> D-Ribose 5-phosphate + D-Xylulose 5-phosphate. Reaction R01641 (Entas_1069, Entas_1070, Entas_3014, Entas_3015, Entas_3166, Entas_3605), as in step 6 of module M00004.
(12) D-Ribose 5-phosphate <=> D-Ribulose 5-phosphate. Reaction R01056 (Entas_3597, Entas_0331), as in step 5 of module M00004.
(13) From the product of step 11: D-Xylulose 5-phosphate <=> D-Ribulose 5-phosphate. Reaction R01529 (Entas_4082), as in step 4 of module M00004.
(14) D-Ribulose 5-phosphate => D-Ribulose 1,5-bisphosphate. ATP + D-Ribulose 5-phosphate <=> ADP + D-Ribulose 1,5-bisphosphate (R01523, EC 2.7.1.19). Catalysed by phosphoribulokinase: Entas_4064.

## Reductive citrate cycle (Arnon-Buchanan cycle) (module M00173, partly present)
(1) Acetyl-CoA <=> Pyruvate. Reaction R01196 (Entas_2316), as in the alternative to steps 1-3 of module M00307. Alternatively: Reaction R10866 (Entas_2316), as in the alternative to steps 1-3 of module M00307.
(2) Pyruvate => Phosphoenolpyruvate. ATP + Pyruvate + H2O <=> AMP + Phosphoenolpyruvate + Orthophosphate (R00199, EC 2.7.9.2). Catalysed by pyruvate, water dikinase: Entas_1764.
(3) Phosphoenolpyruvate => Oxaloacetate. Orthophosphate + Oxaloacetate <=> H2O + Phosphoenolpyruvate + CO2 (R00345, EC 4.1.1.31). Catalysed by phosphoenolpyruvate carboxylase: Entas_4317.
(4) Oxaloacetate <=> (S)-Malate. Reaction R00342 (Entas_3923), as in step 10 of module M00009.
(5) (S)-Malate <=> Fumarate. Reaction R01082 (Entas_1854, Entas_2766, Entas_1855), as in step 9 of module M00009.
(6) Fumarate <=> Succinate. Reaction R02164 (Entas_1202, Entas_1203, Entas_1200, Entas_1201, Entas_0378, Entas_0377, Entas_0376, Entas_0375), as in step 8 of module M00009.
(7) Succinate <=> Succinyl-CoA. Reaction R00405 (Entas_1207, Entas_1206), as in step 7 of module M00009.
(8) Succinyl-CoA <=> 2-Oxoglutarate. Reaction R01197. No gene is listed for this step.
(9) 2-Oxoglutarate <=> Isocitrate. Reaction R00267 (Entas_1670), as in step 3 of module M00009.
(10) Isocitrate => cis-Aconitate. Reaction R01900 (Entas_2363, Entas_0720), as in step 2 of module M00009.
(11) cis-Aconitate => Citrate. Reaction R01325 (Entas_2363, Entas_0720), as in step 2 of module M00009.
(12) Citrate => (3S)-Citryl-CoA. Reaction R01322. No gene is listed for this step.
(13) (3S)-Citryl-CoA => Oxaloacetate + Acetyl-CoA. Reaction R00354. No gene is listed for this step.

## Further reactions
Acetyl-CoA => Malonyl-CoA. ATP + Acetyl-CoA + HCO3- <=> ADP + Orthophosphate + Malonyl-CoA (R00742, EC 6.4.1.2). Catalysed by acetyl-CoA carboxylase, biotin carboxylase subunit: Entas_3947; acetyl-CoA carboxylase carboxyl transferase subunit alpha: Entas_0782; acetyl-CoA carboxylase carboxyl transferase subunit beta: Entas_3037; acetyl-CoA carboxylase biotin carboxyl carrier protein: Entas_3946.
3-Hydroxypropionyl-CoA => Propenoyl-CoA. 3-Hydroxypropionyl-CoA <=> Propenoyl-CoA + H2O (R03045, EC 4.2.1.17). Catalysed by 3-hydroxyacyl-CoA dehydrogenase / enoyl-CoA hydratase / 3-hydroxybutyryl-CoA epimerase: Entas_3054; 3-hydroxyacyl-CoA dehydrogenase / enoyl-CoA hydratase / 3-hydroxybutyryl-CoA epimerase / enoyl-CoA isomerase: Entas_4232.
Crotonoyl-CoA <=> (S)-3-Hydroxybutanoyl-CoA. (S)-3-Hydroxybutanoyl-CoA <=> Crotonoyl-CoA + H2O (R03026, EC 4.2.1.17). Catalysed by 3-hydroxyacyl-CoA dehydrogenase / enoyl-CoA hydratase / 3-hydroxybutyryl-CoA epimerase: Entas_3054; 3-hydroxyacyl-CoA dehydrogenase / enoyl-CoA hydratase / 3-hydroxybutyryl-CoA epimerase / enoyl-CoA isomerase: Entas_4232.
(S)-3-Hydroxybutanoyl-CoA <=> Acetoacetyl-CoA. (S)-3-Hydroxybutanoyl-CoA + NAD+ <=> Acetoacetyl-CoA + NADH + H+ (R01975, EC 1.1.1.35). Catalysed by 3-hydroxyacyl-CoA dehydrogenase / enoyl-CoA hydratase / 3-hydroxybutyryl-CoA epimerase: Entas_3054; 3-hydroxyacyl-CoA dehydrogenase / enoyl-CoA hydratase / 3-hydroxybutyryl-CoA epimerase / enoyl-CoA isomerase: Entas_4232.
Acetoacetyl-CoA <=> Acetyl-CoA. 2 Acetyl-CoA <=> CoA + Acetoacetyl-CoA (R00238, EC 2.3.1.9). Catalysed by acetyl-CoA C-acetyltransferase: Entas_3549.
Hydrogen peroxide => Oxygen. 2 Hydrogen peroxide <=> Oxygen + 2 H2O (R00009, EC 1.11.1.6). Catalysed by catalase: Entas_1730.
Glycine => L-Serine. 5,10-Methylenetetrahydrofolate + Glycine + H2O <=> Tetrahydrofolate + L-Serine (R00945, EC 2.1.2.1). Catalysed by glycine hydroxymethyltransferase: Entas_3265.
(S)-Malate <=> Pyruvate. (S)-Malate + NAD+ <=> Pyruvate + CO2 + NADH + H+ (R00214, EC 1.1.1.38). Catalysed by malate dehydrogenase (oxaloacetate-decarboxylating): Entas_2203, Entas_2268.
Acetate => Acetyl-CoA. ATP + Acetate + CoA <=> AMP + Diphosphate + Acetyl-CoA (R00235, EC 6.2.1.1). Catalysed by acetyl-CoA synthetase: Entas_0312.
CO2 => Formate. CO2 + Hydrogen <=> Formate (R12754, EC 1.17.98.5). Catalysed by formate dehydrogenase (hydrogenase) / hydrogen-dependent carbon dioxide reductase: Entas_0316, Entas_1772.
10-Formyltetrahydrofolate => 5,10-Methenyltetrahydrofolate. 5,10-Methenyltetrahydrofolate + H2O <=> 10-Formyltetrahydrofolate + H+ (R01655, EC 3.5.4.9). Catalysed by methylenetetrahydrofolate dehydrogenase (NADP+) / methenyltetrahydrofolate cyclohydrolase: Entas_1019.
5,10-Methenyltetrahydrofolate => 5,10-Methylenetetrahydrofolate. 5,10-Methylenetetrahydrofolate + NADP+ <=> 5,10-Methenyltetrahydrofolate + NADPH (R01220, EC 1.5.1.5). Catalysed by methylenetetrahydrofolate dehydrogenase (NADP+) / methenyltetrahydrofolate cyclohydrolase: Entas_1019.
5,10-Methylenetetrahydrofolate => 5-Methyltetrahydrofolate. 5-Methyltetrahydrofolate + NAD+ <=> 5,10-Methylenetetrahydrofolate + NADH + H+ (R07168, EC 1.5.1.54). Catalysed by methylenetetrahydrofolate reductase (NADH): Entas_4328.
3-Oxopropanoate => Acetyl-CoA. 3-Oxopropanoate + CoA + NAD+ <=> Acetyl-CoA + CO2 + NADH + H+ (R00705, EC 1.2.1.18, 1.2.1.27). Catalysed by malonate-semialdehyde dehydrogenase (acetylating) / methylmalonate-semialdehyde dehydrogenase: Entas_3223.
3-Oxopropanoate => Acetyl-CoA. 3-Oxopropanoate + CoA + NADP+ <=> Acetyl-CoA + CO2 + NADPH + H+ (R00706, EC 1.2.1.18). Catalysed by malonate-semialdehyde dehydrogenase (acetylating) / methylmalonate-semialdehyde dehydrogenase: Entas_3223.
2-Dehydro-3-deoxy-D-gluconate => 2-Dehydro-3-deoxy-6-phospho-D-gluconate. ATP + 2-Dehydro-3-deoxy-D-gluconate <=> ADP + 2-Dehydro-3-deoxy-6-phospho-D-gluconate (R01541, EC 2.7.1.45). Catalysed by 2-dehydro-3-deoxygluconokinase: Entas_0192, Entas_4206.
Oxaloacetate => Phosphoenolpyruvate. ATP + Oxaloacetate <=> ADP + Phosphoenolpyruvate + CO2 (R00341, EC 4.1.1.49). Catalysed by phosphoenolpyruvate carboxykinase (ATP): Entas_4098.
(S)-Malate <=> Pyruvate + CO2. (S)-Malate + NADP+ <=> Pyruvate + CO2 + NADPH + H+ (R00216, EC 1.1.1.40). Catalysed by malate dehydrogenase (oxaloacetate-decarboxylating)(NADP+): Entas_3164.
D-Ribose 5-phosphate <=> 5-Phospho-alpha-D-ribose 1-diphosphate. ATP + D-Ribose 5-phosphate <=> AMP + 5-Phospho-alpha-D-ribose 1-diphosphate (R01049, EC 2.7.6.1). Catalysed by ribose-phosphate pyrophosphokinase: Entas_2447.
(Z)-But-2-ene-1,2,3-tricarboxylate <=> (2S,3R)-3-Hydroxybutane-1,2,3-tricarboxylate. (2S,3R)-3-Hydroxybutane-1,2,3-tricarboxylate <=> (Z)-But-2-ene-1,2,3-tricarboxylate + H2O (R04425, EC 4.2.1.99). Catalysed by aconitate hydratase 2 / 2-methylisocitrate dehydratase: Entas_0720; aconitate hydratase A / 2-methylisocitrate dehydratase: Entas_2363.
Succinate semialdehyde <=> 4-Hydroxybutanoic acid. 4-Hydroxybutanoic acid + NAD+ <=> Succinate semialdehyde + NADH + H+ (R01644, EC 1.1.1.61). Catalysed by 4-hydroxybutyrate dehydrogenase / sulfolactaldehyde 3-reductase: Entas_4393.
(S)-3-Hydroxybutanoyl-CoA <=> Acetoacetyl-CoA. (S)-3-Hydroxybutanoyl-CoA + NADP+ <=> Acetoacetyl-CoA + NADPH + H+ (R01976, EC 1.1.1.157). Catalysed by 3-hydroxybutyryl-CoA dehydrogenase: Entas_2033.
2-Oxoglutarate => Succinyl-CoA. 2-Oxoglutarate + CoA + NAD+ <=> Succinyl-CoA + CO2 + NADH + H+ (R08549, EC 1.2.1.105). Catalysed by 2-oxoglutarate dehydrogenase E1 component: Entas_1204; dihydrolipoyl dehydrogenase: Entas_0716; 2-oxoglutarate dehydrogenase E2 component (dihydrolipoamide succinyltransferase): Entas_1205.
alpha-D-Glucose 6-phosphate <=> beta-D-Fructose 6-phosphate (R02740, EC 5.3.1.9). Catalysed by glucose-6-phosphate isomerase: Entas_0252.
L-Serine => Ammonia + Pyruvate. L-Serine <=> Pyruvate + Ammonia (R00220, EC 4.3.1.17, 4.3.1.19). Catalysed by L-serine dehydratase: Entas_2521, Entas_3497; threonine dehydratase: Entas_3792, Entas_4298.
Ammonia => Carbamoyl phosphate. ATP + Ammonia + HCO3- <=> ADP + Carbamoyl phosphate + H2O (R00150, EC 2.7.2.2). Catalysed by carbamate kinase: Entas_0475, Entas_3371.
Formate => CO2. Formate + NAD+ <=> H+ + CO2 + NADH (R00519, EC 1.17.1.9). Catalysed by formate dehydrogenase major subunit: Entas_4379, Entas_4380; formate dehydrogenase iron-sulfur subunit: Entas_4381; formate dehydrogenase subunit gamma: Entas_4382.
D-Gluconic acid => 6-Phospho-D-gluconate. ATP + D-Gluconic acid <=> ADP + 6-Phospho-D-gluconate (R01737, EC 2.7.1.12). Catalysed by gluconokinase: Entas_0643, Entas_4135.
Formaldehyde => Formate. S-Formylglutathione + H2O <=> Formate + Glutathione (R00527, EC 3.1.2.12). Catalysed by S-formylglutathione hydrolase: Entas_2922.
Formaldehyde => Formate. S-(Hydroxymethyl)glutathione + NAD+ <=> S-Formylglutathione + NADH + H+ (R06983, EC 1.1.1.284). Catalysed by S-(hydroxymethyl)glutathione dehydrogenase / alcohol dehydrogenase: Entas_2094.

## Modules complete in this genome
Serine biosynthesis, glycerate-3P => serine (M00020)
Cysteine biosynthesis, serine => cysteine (M00021)
Citrate cycle, first carbon oxidation, oxaloacetate => 2-oxoglutarate (M00010)
Citrate cycle, second carbon oxidation, 2-oxoglutarate => oxaloacetate (M00011)
Glyoxylate cycle (M00012)
Glycolysis, core module involving three-carbon compounds (M00002)
Pentose phosphate pathway (Pentose phosphate cycle) (M00004)
PRPP biosynthesis, ribose-5P => PRPP (M00005)
Pentose phosphate pathway, oxidative phase, glucose-6P => ribulose-5P (M00006)
Glycolysis (Embden-Meyerhof pathway), glucose => pyruvate (M00001)
Pentose phosphate pathway, non-oxidative phase, fructose-6P => ribose-5P (M00007)
Entner-Doudoroff pathway, glucose-6P => glyceraldehyde-3P + pyruvate (M00008)
Citrate cycle (TCA cycle, Krebs cycle) (M00009)
Glycine cleavage system (M00621)
Phosphate acetyltransferase-acetate kinase pathway, acetyl-CoA => acetate (M00579)
CAM (Crassulacean acid metabolism), dark (M00168)
Pyruvate oxidation, pyruvate => acetyl-CoA (M00307)
